Pathway: Ribosome - Ruegeria sp. AD91A
KEGG pathway rua03010
Organism: Ruegeria sp. AD91A (Prokaryotes > Bacteria > Alphaproteobacteria > Ruegeria)
The steps and any description are KEGG's general ones. This genome's genes are matched to them by orthology.
Class: Genetic Information Processing > Translation

[Genes]
- D1823_10050: 30S ribosomal protein S1 [K02945]
- rpsB (D1823_05490): 30S ribosomal protein S2 [K02967]
- D1823_17550: 30S ribosomal protein S3 [K02982]
- D1823_18225: 30S ribosomal protein S4 [K02986]
- D1823_17480: 30S ribosomal protein S5 [K02988]
- D1823_03320: 30S ribosomal protein S6 [K02990]
- D1823_17405: 30S ribosomal protein S7 [K02992]
- D1823_17495: 30S ribosomal protein S8 [K02994]
- D1823_05605: 30S ribosomal protein S9 [K02996]
- D1823_17430: 30S ribosomal protein S10 [K02946]
- D1823_11750: 30S ribosomal protein S11 [K02948]
- D1823_17400: 30S ribosomal protein S12 [K02950]
- D1823_11755: 30S ribosomal protein S13 [K02952]
- D1823_17500: 30S ribosomal protein S14 [K02954]
- D1823_16265: 30S ribosomal protein S15 [K02956]
- D1823_10825: 30S ribosomal protein S16 [K02959]
- D1823_17520: 30S ribosomal protein S17 [K02961]
- rpsR (D1823_03315): 30S ribosomal protein S18 [K02963]
- D1823_17560: 30S ribosomal protein S19 [K02965]
- D1823_13725: 30S ribosomal protein S20 [K02968]
- rpsU (D1823_12590): 30S ribosomal protein S21 [K02970]
- D1823_17350: 50S ribosomal protein L1 [K02863]
- D1823_17565: 50S ribosomal protein L2 [K02886]
- D1823_17435: 50S ribosomal protein L3 [K02906]
- D1823_17440: 50S ribosomal protein L4 [K02926]
- D1823_17505: 50S ribosomal protein L5 [K02931]
- D1823_17490: 50S ribosomal protein L6 [K02933]
- D1823_17365: 50S ribosomal protein L7/L12 [K02935]
- D1823_03310: 50S ribosomal protein L9 [K02939]
- D1823_17360: 50S ribosomal protein L10 [K02864]
- rplK (D1823_17345): 50S ribosomal protein L11 [K02867]
- D1823_05610: 50S ribosomal protein L13 [K02871]
- D1823_17515: 50S ribosomal protein L14 [K02874]
- D1823_11770: 50S ribosomal protein L15 [K02876]
- D1823_17545: 50S ribosomal protein L16 [K02878]
- D1823_11740: 50S ribosomal protein L17 [K02879]
- D1823_17485: 50S ribosomal protein L18 [K02881]
- D1823_10860: 50S ribosomal protein L19 [K02884]
- D1823_10965: 50S ribosomal protein L20 [K02887]
- D1823_05545: 50S ribosomal protein L21 [K02888]
- D1823_17555: 50S ribosomal protein L22 [K02890]
- D1823_17445: 50S ribosomal protein L23 [K02892]
- D1823_17510: 50S ribosomal protein L24 [K02895]
- D1823_10005: 50S ribosomal protein L25/general stress protein Ctc [K02897]
- D1823_05540: 50S ribosomal protein L27 [K02899]
- D1823_09330: 50S ribosomal protein L28 [K02902]
- D1823_17525: 50S ribosomal protein L29 [K02904]
- D1823_17475: 50S ribosomal protein L30 [K02907]
- D1823_10865: 50S ribosomal protein L31 [K02909]
- D1823_03910: 50S ribosomal protein L32 [K02911]
- rpmG (D1823_01185): 50S ribosomal protein L33 [K02913]
- D1823_11630: 50S ribosomal protein L34 [K02914]
- D1823_10970: 50S ribosomal protein L35 [K02916]
- D1823_13185: 50S ribosomal protein L36 [K02919]
- D1823_13125: 16S ribosomal RNA [K01977]
- D1823_17895: 16S ribosomal RNA [K01977]
- D1823_14320: 16S ribosomal RNA [K01977]
- D1823_13110: 23S ribosomal RNA [K01980]
- D1823_17910: 23S ribosomal RNA [K01980]
- D1823_14305: 23S ribosomal RNA [K01980]
- rrf (D1823_13105): 5S ribosomal RNA [K01985]
- rrf (D1823_17915): 5S ribosomal RNA [K01985]
- rrf (D1823_14300): 5S ribosomal RNA [K01985]
